Organism: Homo sapiens
Category: Metabolic

## Reactions and transport
1. NADH + Dihydroxyacetone phosphate + Hydrogen Ion => NAD + Glycerol 3-phosphate; enzyme: Glycerol-3-phosphate dehydrogenase [NAD(+)], cytoplasmic (GPD1)
2. Isotetracosanoyl-CoA + Glycerol 3-phosphate => Coenzyme A + LPA(i-24:0/0:0); enzyme: Glycerol-3-phosphate acyltransferase 1, mitochondrial (GPAM)
3. LPA(i-24:0/0:0) + Octanoyl-CoA => Coenzyme A + PA(i-24:0/8:0); enzyme: 1-acyl-sn-glycerol-3-phosphate acyltransferase alpha (AGPAT1)
4. Water + PA(i-24:0/8:0) => DG(i-24:0/8:0/0:0) + Phosphate; enzyme: Phosphatidate phosphatase LPIN1 (LPIN1)
5. Anteisoheptadecanoyl-CoA + DG(i-24:0/8:0/0:0) => Coenzyme A + TG(i-24:0/8:0/a-17:0); enzyme: Diacylglycerol O-acyltransferase 1 (DGAT1)

## Linked pathways
Glycolysis via Dihydroxyacetone phosphate

## Proteins
Glycerol-3-phosphate acyltransferase 1, mitochondrial (GPAM, Q9HCL2); Glycerol-3-phosphate dehydrogenase [NAD(+)], cytoplasmic (GPD1, P21695); 1-acyl-sn-glycerol-3-phosphate acyltransferase alpha (AGPAT1, Q99943); Diacylglycerol O-acyltransferase 1 (DGAT1, O75907); Phosphatidate phosphatase LPIN1 (LPIN1, Q14693)

## Metabolites
Anteisoheptadecanoyl-CoA; Coenzyme A; DG(i-24:0/8:0/0:0); Dihydroxyacetone phosphate; Glycerol 3-phosphate; Hydrogen Ion; Isotetracosanoyl-CoA; LPA(i-24:0/0:0); NAD; NADH; Octanoyl-CoA; PA(i-24:0/8:0); Phosphate; TG(i-24:0/8:0/a-17:0); Water

## Description
A triglyceride (TG, triacylglycerol, TAG, or triacylglyceride) is an ester derived from glycerol and three fatty acids. Triglycerides are the main constituents of body fat in humans and other animals, as well as vegetable fat. They are also present in the blood to enable the bidirectional transference of adipose fat and blood glucose from the liver, and are a major component of human skin oils. (Wikipedia) De novo biosynthesis of triglycerides is also known as the phosphatidic acid pathway, and it is mainly associated with the liver and adipose tissue. All membrane-localized enzymes are coloured dark green in the image. First, dihydroxyacetone phosphate (or glycerone phosphate) from glycolysis is used by the cytosolic enzyme glycerol-3-phosphate dehydrogenase [NAD(+)] to synthesize sn-glycerol 3-phosphate. Second, the mitochondrial outer membrane enzyme glycerol-3-phosphate acyltransferase esterifies an acyl-group to the sn-1 position of sn-glycerol 3-phosphate to form 1-acyl-sn-glycerol 3-phosphate (lysophosphatidic acid or LPA). The next three steps are localized to the endoplasmic reticulum membrane. The enzyme 1-acyl-sn-glycerol-3-phosphate acyltransferase converts LPA into phosphatidic acid (1,2-diacyl-sn-glycerol 3-phosphate) by esterifying an acyl-group to the sn-2 position of the glycerol backbone. Next, magnesium-dependent phosphatidate phosphatase catalyzes the conversion of phosphatidic acid into diacylglycerol. Last, the enzyme diacylglycerol O-acyltransferase synthesizes triacylglycerol from diacylglycerol and a fatty acyl-CoA.

## References
PMID 18238778, PMID 21873652, PMID 16214399, PMID 8944226, PMID 24549054, PMID 7772607, PMID 14702039, PMID 17974005

Pathway: De Novo Triacylglycerol Biosynthesis TG(i-24:0/8:0/a-17:0) (SMP0042813, PW043717)